# Valine, leucine and isoleucine biosynthesis - Rhizobium rhizogenes K599
KEGG pathway aro00290
Organism: Rhizobium rhizogenes K599 (Prokaryotes > Bacteria > Alphaproteobacteria > Rhizobium)
Genes are placed on KEGG's reference pathway by orthology. The organism may not use every step.
Class: Metabolism > Amino acid metabolism

[Valine/isoleucine biosynthesis, pyruvate => valine / 2-oxobutanoate => isoleucine (module M00019, complete in this genome)]
1. Pyruvate => (S)-2-Acetolactate. (S)-2-Acetolactate + CO2 <=> 2 Pyruvate (R00226, EC 2.2.1.6). Catalysed by acetolactate synthase I/II/III large subunit: B0909_02450, B0909_02875; acetolactate synthase I/III small subunit: B0909_02880.
2. (S)-2-Acetolactate <=> 3-Hydroxy-3-methyl-2-oxobutanoic acid (R05071, EC 1.1.1.86). Catalysed by ketol-acid reductoisomerase: B0909_02985.
3. 3-Hydroxy-3-methyl-2-oxobutanoic acid <=> (R)-2,3-Dihydroxy-3-methylbutanoate. (R)-2,3-Dihydroxy-3-methylbutanoate + NADP+ <=> 3-Hydroxy-3-methyl-2-oxobutanoic acid + NADPH + H+ (R04440, EC 1.1.1.86). Catalysed by ketol-acid reductoisomerase: B0909_02985.
* Alternative to steps 2-3: (S)-2-Acetolactate => (R)-2,3-Dihydroxy-3-methylbutanoate. (R)-2,3-Dihydroxy-3-methylbutanoate + NADP+ <=> (S)-2-Acetolactate + NADPH + H+ (R04439, EC 1.1.1.86). Catalysed by ketol-acid reductoisomerase: B0909_02985.
4. (R)-2,3-Dihydroxy-3-methylbutanoate => 3-Methyl-2-oxobutanoic acid. (R)-2,3-Dihydroxy-3-methylbutanoate <=> 3-Methyl-2-oxobutanoic acid + H2O (R04441, EC 4.2.1.9). Catalysed by dihydroxy-acid dehydratase: B0909_03425.
5. 3-Methyl-2-oxobutanoic acid => L-Valine. L-Valine + 2-Oxoglutarate <=> 3-Methyl-2-oxobutanoic acid + L-Glutamate (R01214, EC 2.6.1.42). Catalysed by branched-chain amino acid aminotransferase: B0909_09095.
6. New starting compound: 2-Oxobutanoate => (S)-2-Aceto-2-hydroxybutanoate. Pyruvate + 2-Oxobutanoate <=> (S)-2-Aceto-2-hydroxybutanoate + CO2 (R08648, EC 2.2.1.6). Catalysed by acetolactate synthase I/II/III large subunit: B0909_02450, B0909_02875; acetolactate synthase I/III small subunit: B0909_02880.
7. (S)-2-Aceto-2-hydroxybutanoate <=> (R)-3-Hydroxy-3-methyl-2-oxopentanoate (R05069, EC 1.1.1.86). Catalysed by ketol-acid reductoisomerase: B0909_02985.
8. (R)-3-Hydroxy-3-methyl-2-oxopentanoate <=> (R)-2,3-Dihydroxy-3-methylpentanoate. (R)-2,3-Dihydroxy-3-methylpentanoate + NADP+ <=> (R)-3-Hydroxy-3-methyl-2-oxopentanoate + NADPH + H+ (R05068, EC 1.1.1.86). Catalysed by ketol-acid reductoisomerase: B0909_02985.
9. (R)-2,3-Dihydroxy-3-methylpentanoate => (S)-3-Methyl-2-oxopentanoic acid. (R)-2,3-Dihydroxy-3-methylpentanoate <=> (S)-3-Methyl-2-oxopentanoic acid + H2O (R05070, EC 4.2.1.9). Catalysed by dihydroxy-acid dehydratase: B0909_03425.
10. (S)-3-Methyl-2-oxopentanoic acid => L-Isoleucine. L-Isoleucine + 2-Oxoglutarate <=> (S)-3-Methyl-2-oxopentanoic acid + L-Glutamate (R02199, EC 2.6.1.42). Catalysed by branched-chain amino acid aminotransferase: B0909_09095.

[Leucine biosynthesis, 2-oxoisovalerate => 2-oxoisocaproate (module M00432, complete in this genome)]
1. 3-Methyl-2-oxobutanoic acid + Acetyl-CoA => alpha-Isopropylmalate. alpha-Isopropylmalate + CoA <=> Acetyl-CoA + 3-Methyl-2-oxobutanoic acid + H2O (R01213, EC 2.3.3.13). Catalysed by 2-isopropylmalate synthase: leuA (B0909_01760).
2. alpha-Isopropylmalate <=> (2R,3S)-3-Isopropylmalate. alpha-Isopropylmalate <=> 2-Isopropylmaleate + H2O (R03968, EC 4.2.1.33). Catalysed by 3-isopropylmalate/(R)-2-methylmalate dehydratase large subunit: leuC (B0909_25580); 3-isopropylmalate/(R)-2-methylmalate dehydratase small subunit: leuD (B0909_25995). Then: (2R,3S)-3-Isopropylmalate <=> 2-Isopropylmaleate + H2O (R04001, EC 4.2.1.33). Catalysed by 3-isopropylmalate/(R)-2-methylmalate dehydratase large subunit: leuC; 3-isopropylmalate/(R)-2-methylmalate dehydratase small subunit: leuD.
3. (2R,3S)-3-Isopropylmalate => 4-Methyl-2-oxopentanoate. (2R,3S)-3-Isopropylmalate + NAD+ <=> (2S)-2-Isopropyl-3-oxosuccinate + NADH + H+ (R04426, EC 1.1.1.85). Catalysed by 3-isopropylmalate dehydrogenase: leuB (B0909_26000). Then: 4-Methyl-2-oxopentanoate + CO2 <=> (2S)-2-Isopropyl-3-oxosuccinate (R01652). Non-enzymatic.

[Isoleucine biosynthesis, pyruvate => 2-oxobutanoate (module M00535, partly present)]
1. Pyruvate => (R)-2-Methylmalate. Reaction R07399. No gene is listed for this step.
2. (R)-2-Methylmalate => 2-Methylmaleate. (R)-2-Methylmalate <=> 2-Methylmaleate + H2O (R03896, EC 4.2.1.35). Catalysed by 3-isopropylmalate/(R)-2-methylmalate dehydratase large subunit: leuC; 3-isopropylmalate/(R)-2-methylmalate dehydratase small subunit: leuD.
3. 2-Methylmaleate => D-erythro-3-Methylmalate. 2-Methylmaleate + H2O <=> D-erythro-3-Methylmalate (R03898, EC 4.2.1.35). Catalysed by 3-isopropylmalate/(R)-2-methylmalate dehydratase large subunit: leuC; 3-isopropylmalate/(R)-2-methylmalate dehydratase small subunit: leuD.
4. D-erythro-3-Methylmalate => 2-Oxobutanoate. 2-Oxobutanoate + CO2 + NADH + H+ <=> D-erythro-3-Methylmalate + NAD+ (R00994, EC 1.1.1.85). Catalysed by 3-isopropylmalate dehydrogenase: leuB.

[Further reactions]
* L-Threonine => 2-Oxobutanoate. L-Threonine <=> 2-Oxobutanoate + Ammonia (R00996, EC 4.3.1.19). Catalysed by threonine dehydratase: eutB (B0909_16535), ilvA (B0909_07380), B0909_25715.
* L-Leucine <=> 4-Methyl-2-oxopentanoate. L-Leucine + 2-Oxoglutarate <=> 4-Methyl-2-oxopentanoate + L-Glutamate (R01090, EC 2.6.1.42). Catalysed by branched-chain amino acid aminotransferase: B0909_09095.

[Modules complete in this genome]
* Valine/isoleucine biosynthesis, pyruvate => valine / 2-oxobutanoate => isoleucine (M00019)
* Isoleucine biosynthesis, threonine => 2-oxobutanoate => isoleucine (M00570)
* Leucine biosynthesis, 2-oxoisovalerate => 2-oxoisocaproate (M00432)
